# Cardiolipin Biosynthesis CL(i-13:0/i-12:0/a-21:0/i-20:0) (SMP0056970, PW057891)

Organism: Homo sapiens
Category: Disease

## Steps
1. NADH + Dihydroxyacetone phosphate + Hydrogen Ion => NAD + Glycerol 3-phosphate; enzyme: Glycerol-3-phosphate dehydrogenase [NAD(+)], cytoplasmic (GPD1)
2. Isotridecanoyl-CoA + Glycerol 3-phosphate => Coenzyme A + LPA(i-13:0/0:0); enzyme: Glycerol-3-phosphate acyltransferase 1, mitochondrial (GPAM)
3. LPA(i-13:0/0:0) + Isododecanoyl-CoA => Coenzyme A + PA(i-13:0/i-12:0); enzyme: 1-acyl-sn-glycerol-3-phosphate acyltransferase epsilon (AGPAT5)
4. Cytidine triphosphate + PA(i-13:0/i-12:0) => CDP-DG(i-13:0/i-12:0) + Pyrophosphate; enzyme: Phosphatidate cytidylyltransferase 2 (CDS2); EC 2.7.7.41
5. CDP-DG(i-13:0/i-12:0) + Glycerol 3-phosphate => Cytidine monophosphate + PGP(i-13:0/i-12:0); enzyme: CDP-diacylglycerol--glycerol-3-phosphate 3-phosphatidyltransferase, mitochondrial (PGS1); EC 2.7.8.5
6. Water + PGP(i-13:0/i-12:0) => PG(i-13:0/i-12:0) + Phosphate; enzyme: Phosphatidylglycerophosphatase and protein-tyrosine phosphatase 1 (PTPMT1)
7. CDP-DG(a-21:0/i-20:0) + PG(i-13:0/i-12:0) => Cytidine monophosphate + CL(i-13:0/i-12:0/a-21:0/i-20:0); enzyme: Cardiolipin synthase (CRLS1)

## Linked pathways
Glycolysis via Dihydroxyacetone phosphate

## Proteins
Phosphatidate cytidylyltransferase 2 (CDS2, O95674); Cardiolipin synthase (CRLS1, Q9UJA2); CDP-diacylglycerol--glycerol-3-phosphate 3-phosphatidyltransferase, mitochondrial (PGS1, Q32NB8); Glycerol-3-phosphate acyltransferase 1, mitochondrial (GPAM, Q9HCL2); Glycerol-3-phosphate dehydrogenase [NAD(+)], cytoplasmic (GPD1, P21695); Phosphatidylglycerophosphatase and protein-tyrosine phosphatase 1 (PTPMT1, Q8WUK0); 1-acyl-sn-glycerol-3-phosphate acyltransferase epsilon (AGPAT5, Q9NUQ2)

## Metabolites
CDP-DG(a-21:0/i-20:0); CDP-DG(i-13:0/i-12:0); CL(i-13:0/i-12:0/a-21:0/i-20:0); Coenzyme A; Cytidine monophosphate; Cytidine triphosphate; Dihydroxyacetone phosphate; Glycerol 3-phosphate; Hydrogen Ion; Isododecanoyl-CoA; Isotridecanoyl-CoA; LPA(i-13:0/0:0); NAD; NADH; PA(i-13:0/i-12:0); PG(i-13:0/i-12:0); PGP(i-13:0/i-12:0); Phosphate; Pyrophosphate; Water

## Description
Cardiolipin (CL) is an important component of the inner mitochondrial membrane where it constitutes about 20% of the total lipid composition. It is essential for the optimal function of numerous enzymes that are involved in mitochondrial energy metabolism. (Wikipedia) Cardiolipin biosynthesis occurs mainly in the mitochondria, but there also exists an alternative synthesis route for CDP-diacylglycerol that takes place in the endoplasmic reticulum. This second route may supplement this pathway. All membrane-localized enzymes are coloured dark green in the image. First, dihydroxyacetone phosphate (or glycerone phosphate) from glycolysis is used by the cytosolic enzyme glycerol-3-phosphate dehydrogenase [NAD(+)] to synthesize sn-glycerol 3-phosphate. Second, the mitochondrial outer membrane enzyme glycerol-3-phosphate acyltransferase esterifies an acyl-group to the sn-1 position of sn-glycerol 3-phosphate to form 1-acyl-sn-glycerol 3-phosphate (lysophosphatidic acid or LPA). Third, the enzyme 1-acyl-sn-glycerol-3-phosphate acyltransferase converts LPA into phosphatidic acid (PA or 1,2-diacyl-sn-glycerol 3-phosphate) by esterifying an acyl-group to the sn-2 position of the glycerol backbone. PA is then transferred to the inner mitochondrial membrane to continue cardiolipin synthesis. Fourth, magnesium-dependent phosphatidate cytidylyltransferase catalyzes the conversion of PA into CDP-diacylglycerol. Fifth, CDP-diacylglycerol--glycerol-3-phosphate 3-phosphatidyltransferase synthesizes phosphatidylglycerophosphate (PGP). Sixth, phosphatidylglycerophosphatase and protein-tyrosine phosphatase dephosphorylates PGP to form phosphatidylglycerol (PG). Last, cardiolipin synthase catalyzes the synthesis of cardiolipin by transferring a phosphatidyl group from a second CDP-diacylglycerol to PG. It requires a divalent metal cation cofactor. Newly synthesized cardiolipins undergo remodeling, a process carried out by the enzyme tafazzin. A mutated tafazzin gene disrupts this post-synthetic remodeling and causes Barth syndrome (BTHS), an X-linked human disease (PMID: 16973164). BTHS patients seem to lack acyl specificity and consequently, many potential cardiolipin species can exist (PMID: 16226238).

## References
PMID 16678169, PMID 21173190, PMID 22409430, PMID 18238778, PMID 16460752, PMID 24549054, PMID 7772607, PMID 14702039, PMID 17974005